Pathway: Ubiquinone and other terpenoid-quinone biosynthesis - Yersinia pestis A1122
KEGG pathway ypt00130
Organism: Yersinia pestis A1122 (Prokaryotes > Bacteria > Enterobacteria > Yersinia)
Genes are placed on KEGG's reference pathway by orthology. The organism may not use every step.
Class: Metabolism > Metabolism of cofactors and vitamins

Ubiquinone (UQ), also called coenzyme Q, and plastoquinone (PQ) are electron carriers in oxidative phosphorylation and photosynthesis, respectively. The quinoid nucleus of ubiquinone is derived from the shikimate pathway; 4-hydroxybenzoate is directly formed from chorismate in bacteria, while it can be formed from either chorismate or tyrosine in yeast. The following biosynthesis of terpenoid moiety involves reactions of prenylation, decarboxylation, and three hydroxylations alternating with three methylations. The order of these reactions are somewhat different between bacteria and yeast. Phylloquinone (vitamin K1), menaquinone (vitamin K2), and tocopherol (vitamin E) are fat-soluble vitamins. Phylloquinone is a compound present in all photosynthetic plants serving as a cofactor for photosystem I-mediated electron transport. Menaquinone is an obligatory component of the electron-transfer pathway in bacteria.

Menaquinone biosynthesis, chorismate (+ polyprenyl-PP) => menaquinol (module M00116, complete in this genome):
1) Chorismate <=> Isochorismate (R01717, EC 5.4.4.2). Catalysed by menaquinone-specific isochorismate synthase: A1122_13485.
2) Isochorismate => 2-Succinyl-5-enolpyruvyl-6-hydroxy-3-cyclohexene-1-carboxylate. Isochorismate + 2-Oxoglutarate <=> 2-Succinyl-5-enolpyruvyl-6-hydroxy-3-cyclohexene-1-carboxylate + CO2 (R08165, EC 2.2.1.9). Catalysed by 2-succinyl-5-enolpyruvyl-6-hydroxy-3-cyclohexene-1-carboxylate synthase: A1122_13490.
3) 2-Succinyl-5-enolpyruvyl-6-hydroxy-3-cyclohexene-1-carboxylate => (1R,6R)-6-Hydroxy-2-succinylcyclohexa-2,4-diene-1-carboxylate. 2-Succinyl-5-enolpyruvyl-6-hydroxy-3-cyclohexene-1-carboxylate <=> (1R,6R)-6-Hydroxy-2-succinylcyclohexa-2,4-diene-1-carboxylate + Pyruvate (R08166, EC 4.2.99.20). Catalysed by 2-succinyl-6-hydroxy-2,4-cyclohexadiene-1-carboxylate synthase: A1122_13495.
4) (1R,6R)-6-Hydroxy-2-succinylcyclohexa-2,4-diene-1-carboxylate => 2-Succinylbenzoate. 2-Succinylbenzoate + H2O <=> (1R,6R)-6-Hydroxy-2-succinylcyclohexa-2,4-diene-1-carboxylate (R04031, EC 4.2.1.113). Catalysed by o-succinylbenzoate synthase: A1122_13505.
5) 2-Succinylbenzoate => 2-Succinylbenzoyl-CoA. ATP + 2-Succinylbenzoate + CoA <=> AMP + Diphosphate + 2-Succinylbenzoyl-CoA (R04030, EC 6.2.1.26). Catalysed by o-succinylbenzoate---CoA ligase: A1122_13510.
6) 2-Succinylbenzoyl-CoA <=> 1,4-Dihydroxy-2-naphthoyl-CoA. 2-Succinylbenzoyl-CoA <=> 1,4-Dihydroxy-2-naphthoyl-CoA + H2O (R07263, EC 4.1.3.36). Catalysed by naphthoate synthase: A1122_13500.
7) 1,4-Dihydroxy-2-naphthoyl-CoA => 1,4-Dihydroxy-2-naphthoate. 1,4-Dihydroxy-2-naphthoyl-CoA + H2O <=> 1,4-Dihydroxy-2-naphthoate + CoA (R07262, EC 3.1.2.28). Catalysed by 1,4-dihydroxy-2-naphthoyl-CoA hydrolase: A1122_14115.
8) 1,4-Dihydroxy-2-naphthoate + all-trans-Polyprenyl diphosphate => Demethylmenaquinol. all-trans-Polyprenyl diphosphate + 1,4-Dihydroxy-2-naphthoate <=> Demethylmenaquinol + Diphosphate + CO2 (R10757, EC 2.5.1.74). Catalysed by 1,4-dihydroxy-2-naphthoate polyprenyltransferase: A1122_04625.
9) Demethylmenaquinol => Menaquinol. Demethylmenaquinol + S-Adenosyl-L-methionine <=> Menaquinol + S-Adenosyl-L-homocysteine (R09736, EC 2.1.1.163). Catalysed by demethylmenaquinone methyltransferase / 2-methoxy-6-polyprenyl-1,4-benzoquinol methylase: ubiE (A1122_06940).

Ubiquinone biosynthesis, prokaryotes, chorismate (+ polyprenyl-PP) => ubiquinol (module M00117, complete in this genome):
1) Chorismate <=> 4-Hydroxybenzoate. 4-Hydroxybenzoate + Pyruvate <=> Chorismate (R01302, EC 4.1.3.40). Catalysed by chorismate lyase: ubiC (A1122_03585).
2) 4-Hydroxybenzoate + all-trans-Polyprenyl diphosphate => 4-Hydroxy-3-polyprenylbenzoate. all-trans-Polyprenyl diphosphate + 4-Hydroxybenzoate <=> 4-Hydroxy-3-polyprenylbenzoate + Diphosphate (R05000, EC 2.5.1.39). Catalysed by 4-hydroxybenzoate polyprenyltransferase: ubiA (A1122_03580).
3) 4-Hydroxy-3-polyprenylbenzoate => 2-Polyprenylphenol. 2-Polyprenylphenol + CO2 <=> 4-Hydroxy-3-polyprenylbenzoate (R04985, EC 4.1.1.98). Catalysed by 4-hydroxy-3-polyprenylbenzoate decarboxylase: A1122_07000; flavin prenyltransferase: A1122_12170.
4) 2-Polyprenylphenol => 2-Polyprenyl-6-hydroxyphenol. 2-Polyprenylphenol + NADPH + H+ + Oxygen <=> 2-Polyprenyl-6-hydroxyphenol + NADP+ + H2O (R08768, EC 1.14.13.240). Catalysed by 2-polyprenylphenol 6-hydroxylase: A1122_00475.
5) 2-Polyprenyl-6-hydroxyphenol => 2-Polyprenyl-6-methoxyphenol. 2-Polyprenyl-6-hydroxyphenol + S-Adenosyl-L-methionine <=> 2-Polyprenyl-6-methoxyphenol + S-Adenosyl-L-homocysteine (R08769, EC 2.1.1.222). Catalysed by 2-polyprenyl-6-hydroxyphenyl methylase / 3-demethylubiquinone-9 3-methyltransferase: A1122_19965.
6) 2-Polyprenyl-6-methoxyphenol => 2-Methoxy-6-all-trans-polyprenyl-1,4-benzoquinol. 2-Polyprenyl-6-methoxyphenol + Oxygen <=> 2-Methoxy-6-all-trans-polyprenyl-1,4-benzoquinol + H2O (R12658, EC 1.14.13.-). Catalysed by 2-octaprenyl-6-methoxyphenol hydroxylase: A1122_00470.
7) 2-Methoxy-6-all-trans-polyprenyl-1,4-benzoquinol => 5-Methoxy-2-methyl-3-(all-trans-polyprenyl)benzene-1,4-diol. S-Adenosyl-L-methionine + 2-Methoxy-6-all-trans-polyprenyl-1,4-benzoquinol <=> S-Adenosyl-L-homocysteine + 5-Methoxy-2-methyl-3-(all-trans-polyprenyl)benzene-1,4-diol (R09737, EC 2.1.1.201). Catalysed by demethylmenaquinone methyltransferase / 2-methoxy-6-polyprenyl-1,4-benzoquinol methylase: ubiE.
8) 5-Methoxy-2-methyl-3-(all-trans-polyprenyl)benzene-1,4-diol => 3-Demethylubiquinol. 5-Methoxy-2-methyl-3-(all-trans-polyprenyl)benzene-1,4-diol + Reduced acceptor + Oxygen <=> 3-Demethylubiquinol + Acceptor + H2O (R12067, EC 1.14.99.60). Catalysed by 3-demethoxyubiquinol 3-hydroxylase: ubiF (A1122_12995).
9) 3-Demethylubiquinol => Ubiquinol. S-Adenosyl-L-methionine + 3-Demethylubiquinol <=> S-Adenosyl-L-homocysteine + Ubiquinol (R12657, EC 2.1.1.64). Catalysed by 2-polyprenyl-6-hydroxyphenyl methylase / 3-demethylubiquinone-9 3-methyltransferase: A1122_19965.

Further reactions:
- Phylloquinone => Phylloquinol. Phylloquinone + NADH + H+ <=> Phylloquinol + NAD+ (R03816, EC 1.6.5.2). Catalysed by NAD(P)H dehydrogenase (quinone): A1122_16575; NAD(P)H dehydrogenase (quinone): A1122_17655.
- Links 2-Polyprenyl-3-methyl-6-methoxy-1,4-benzoquinone and 2-Polyprenyl-3-methyl-5-hydroxy-6-methoxy-1,4-benzoquinone. 2-Polyprenyl-3-methyl-6-methoxy-1,4-benzoquinone + Reduced acceptor + Oxygen <=> 2-Polyprenyl-3-methyl-5-hydroxy-6-methoxy-1,4-benzoquinone + Acceptor + H2O (R08775, EC 1.14.13.-). Catalysed by 3-demethoxyubiquinol 3-hydroxylase: ubiF.
- Menaquinone => Menaquinol. Menaquinone + H+ + NADH <=> Menaquinol + NAD+ (R02964, EC 1.6.5.2). Catalysed by NAD(P)H dehydrogenase (quinone): A1122_16575; NAD(P)H dehydrogenase (quinone): A1122_17655.
- 2-Polyprenyl-6-methoxyphenol + Oxygen <=> 2-Polyprenyl-6-methoxy-1,4-benzoquinone + H2O (R08773, EC 1.14.13.-). Catalysed by 2-octaprenyl-6-methoxyphenol hydroxylase: A1122_00470.
- 2-Polyprenyl-6-methoxy-1,4-benzoquinone + S-Adenosyl-L-methionine <=> 2-Polyprenyl-3-methyl-6-methoxy-1,4-benzoquinone + S-Adenosyl-L-homocysteine (R08774). Catalysed by demethylmenaquinone methyltransferase / 2-methoxy-6-polyprenyl-1,4-benzoquinol methylase: ubiE.

Compounds on the reference map, across all species:
L-Tyrosine; 4-Hydroxybenzoate; p-Coumaroyl-CoA; Chorismate; Geranyl diphosphate; Geranylgeranyl diphosphate; Ubiquinone; trans-Cinnamate; Homogentisate; 4-Coumarate; Menaquinone; Isochorismate; 3-(4-Hydroxyphenyl)pyruvate; all-trans-Hexaprenyl diphosphate; Ubiquinone-9; Phylloquinone; alpha-Tocopherol; gamma-Tocopherol; 2-Succinylbenzoate; 4-Hydroxybenzoyl-CoA; 2-Succinylbenzoyl-CoA; Phylloquinol; 1,4-Dihydroxy-2-naphthoate; 3-(4-Hydroxyphenyl)lactate; 3-Nonaprenyl-4-hydroxybenzoate; 4-(beta-D-Glucosyloxy)benzoate; all-trans-Nonaprenyl diphosphate; all-trans-Octaprenyl diphosphate; 3-Hexaprenyl-4,5-dihydroxybenzoate; 3-Hexaprenyl-4-hydroxy-5-methoxybenzoate; Phytyl diphosphate; 2-Hexaprenyl-6-methoxyphenol; 2-Hexaprenyl-6-methoxy-1,4-benzoquinone; 2-Hexaprenyl-3-methyl-6-methoxy-1,4-benzoquinone; 2-Hexaprenyl-3-methyl-5-hydroxy-6-methoxy-1,4-benzoquinone; 2-Polyprenylphenol; 3-Octaprenyl-4-hydroxybenzoate; 2-Octaprenylphenol; 2-Octaprenyl-6-hydroxyphenol; 2-Octaprenyl-6-methoxyphenol; 2-Octaprenyl-6-methoxy-1,4-benzoquinone; 2-Octaprenyl-3-methyl-6-methoxy-1,4-benzoquinone; 2-Octaprenyl-3-methyl-5-hydroxy-6-methoxy-1,4-benzoquinone; (1R,6R)-6-Hydroxy-2-succinylcyclohexa-2,4-diene-1-carboxylate; 2-Demethylmenaquinone; Menaquinol; all-trans-Polyprenyl diphosphate; 4-Hydroxy-3-polyprenylbenzoate; Vitamin K1 epoxide; Spirodilactone; Geranylhydroquinone; 2-Phytyl-1,4-naphthoquinone; 3-Hexaprenyl-4-hydroxybenzoate; delta-Tocopherol; beta-Tocopherol; alpha-Tocotrienol; beta-Tocotrienol; gamma-Tocotrienol; delta-Tocotrienol; 1,4-Dihydroxy-2-naphthoyl-CoA; 2-Methyl-6-phytylquinol; 2,3-Dimethyl-5-phytylquinol; 2-Succinyl-5-enolpyruvyl-6-hydroxy-3-cyclohexene-1-carboxylate; Plastoquinol-9; Futalosine; Dehypoxanthine futalosine; Cyclic dehypoxanthine futalosine; 1,4-Dihydroxy-6-naphthoate; Shikonin; all-trans-Decaprenyl diphosphate; 2-Polyprenyl-6-hydroxyphenol; 2-Polyprenyl-6-methoxyphenol; 3,4-Dihydroxy-5-polyprenylbenzoate; 3-Methoxy-4-hydroxy-5-polyprenylbenzoate; 2-Polyprenyl-6-methoxy-1,4-benzoquinone; 2-Polyprenyl-3-methyl-6-methoxy-1,4-benzoquinone; 2-Polyprenyl-3-methyl-5-hydroxy-6-methoxy-1,4-benzoquinone; Ubiquinone-6; Ubiquinone-8; 2-Methyl-6-solanyl-1,4-benzoquinol; Geranyl-hydroxybenzoate; 3''-Hydroxy-geranylhydroquinone; Deoxyshikonin; Dihydroechinofuran; Dihydroshikonofuran; 2,3-Epoxymenaquinone; 6-Geranylgeranyl-2-methylbenzene-1,4-diol; 6-Geranylgeranyl-2,3-dimethylbenzene-1,4-diol; 3-[(1-Carboxyvinyl)oxy]benzoate; 6-Amino-6-deoxyfutalosine

Modules complete in this genome:
- Menaquinone biosynthesis, chorismate (+ polyprenyl-PP) => menaquinol (M00116)
- Ubiquinone biosynthesis, prokaryotes, chorismate (+ polyprenyl-PP) => ubiquinol (M00117)
- Ubiquinone biosynthesis, O2-independent, prokaryotes, chorismate (+ polyprenyl-PP) => ubiquinol (M00989)
